Valine, leucine, and isoleucine metabolism in Oscillibacter valericigenes Sjm18-20
Subsystem of KBase model GCF_000283575.1, a genome-scale metabolic model of Oscillibacter valericigenes Sjm18-20. It holds 3 reactions and 1 gene.
The model file names no subsystems; reactions are grouped by the subsystem or pathway that their identifiers have in BiGG, VMH, KEGG or MetaCyc, so a group may be only a fragment of its pathway.

- NAD + 3-Hydroxyisobutyrate <-> NADH + H+ + 3-Oxo-2-methylpropanoate in the cytosol. 3-Hydroxy-2-methylpropanoate:NAD+ oxidoreductase (EC 1.1.1.31), encoded by OBV_RS11195. KEGG R02047.
- NADH + H+ + Dimethylacryloyl-CoA -> NAD + Isovaleryl-CoA in the cytosol. acyl-CoA dehydrogenase (isovaleryl-CoA) (EC 1.3.99.10), no gene assigned.
- NAD + 2-Isopropylmalate -> NADH + CO2 + 4MOP in the cytosol. 3-isopropylmalate dehydrogenase, no gene assigned.